Cardiolipin Biosynthesis CL(18:1(9Z)/18:3(9Z,12Z,15Z)/18:3(9Z,12Z,15Z)/20:1(11Z)) (SMP0099467, PW100490)

Organism: Drosophila melanogaster
Category: Metabolic

Summary
Cardiolipin (CL) is an important component of the inner mitochondrial membrane where it constitutes about 20% of the total lipid composition. It is essential for the optimal function of numerous enzymes that are involved in mitochondrial energy metabolism (Wikipedia). Cardiolipin biosynthesis occurs mainly in the mitochondria, but there also exists an alternative synthesis route for CDP-diacylglycerol that takes place in the endoplasmic reticulum. This second route may supplement this pathway. All membrane-localized enzymes are coloured dark green in the image. First, dihydroxyacetone phosphate (or glycerone phosphate) from glycolysis is used by the cytosolic enzyme glycerol-3-phosphate dehydrogenase [NAD(+)] to synthesize sn-glycerol 3-phosphate. Second, the mitochondrial outer membrane enzyme glycerol-3-phosphate acyltransferase esterifies an acyl-group to the sn-1 position of sn-glycerol 3-phosphate to form 1-acyl-sn-glycerol 3-phosphate (lysophosphatidic acid or LPA). Third, the enzyme 1-acyl-sn-glycerol-3-phosphate acyltransferase converts LPA into phosphatidic acid (PA or 1,2-diacyl-sn-glycerol 3-phosphate) by esterifying an acyl-group to the sn-2 position of the glycerol backbone. PA is then transferred to the inner mitochondrial membrane to continue cardiolipin synthesis. Fourth, magnesium-dependent phosphatidate cytidylyltransferase catalyzes the conversion of PA into CDP-diacylglycerol. Fifth, CDP-diacylglycerol--glycerol-3-phosphate 3-phosphatidyltransferase synthesizes phosphatidylglycerophosphate (PGP). Sixth, phosphatidylglycerophosphatase and protein-tyrosine phosphatase dephosphorylates PGP to form phosphatidylglycerol (PG). Last, cardiolipin synthase catalyzes the synthesis of cardiolipin by transferring a phosphatidyl group from a second CDP-diacylglycerol to PG. It requires a divalent metal cation cofactor.

Proteins
Phosphatidate cytidylyltransferase (CdsA-RA, B6IDT4); BcDNA.GH07066 (mino, Q9Y137); 1-acyl-sn-glycerol-3-phosphate acyltransferase (Agpat1, Q9VYJ4); Glycerol-3-phosphate dehydrogenase [NAD(+)], cytoplasmic (Gpdh, Q9VML0); CDP-diacylglycerol--glycerol-3-phosphate 3-phosphatidyltransferase (PL D, Q9VE36); Phosphatidylglycerophosphatase and protein-tyrosine phosphatase 1 (PTPMT1, Q9VCI6); Probable cardiolipin synthase (CMP-forming) (CLS, Q9VBN4)

Metabolites
CDP-DG(18:1(9Z)/18:3(9Z,12Z,15Z)); CDP-DG(18:3(9Z,12Z,15Z)/20:1(11Z)); CL(18:1(9Z)/18:3(9Z,12Z,15Z)/18:3(9Z,12Z,15Z)/20:1(11Z)); Coenzyme A; Cytidine monophosphate; Cytidine triphosphate; Dihydroxyacetone phosphate; Glycerol 3-phosphate; Hydrogen Ion; LPA(18:1(9Z)/0:0); NAD; NADH; Oleoyl-CoA; PA(18:1(9Z)/18:3(9Z,12Z,15Z)); PG(18:1(9Z)/18:3(9Z,12Z,15Z)); PGP(18:1(9Z)/18:3(9Z,12Z,15Z)); Phosphate; Pyrophosphate; Water; alpha-Linolenoyl-CoA

Reactions and transport
1. NADH + Dihydroxyacetone phosphate + Hydrogen Ion => NAD + Glycerol 3-phosphate; catalyst: Glycerol-3-phosphate dehydrogenase [NAD(+)], cytoplasmic (Gpdh)
2. Oleoyl-CoA + Glycerol 3-phosphate => Coenzyme A + LPA(18:1(9Z)/0:0); catalyst: BcDNA.GH07066 (mino)
3. LPA(18:1(9Z)/0:0) + alpha-Linolenoyl-CoA => Coenzyme A + PA(18:1(9Z)/18:3(9Z,12Z,15Z)); catalyst: 1-acyl-sn-glycerol-3-phosphate acyltransferase (Agpat1)
4. Transport: PA(18:1(9Z)/18:3(9Z,12Z,15Z)) [Mitochondrial Outer Membrane] => PA(18:1(9Z)/18:3(9Z,12Z,15Z)) [Mitochondrial Inner Membrane]
5. Cytidine triphosphate + PA(18:1(9Z)/18:3(9Z,12Z,15Z)) => CDP-DG(18:1(9Z)/18:3(9Z,12Z,15Z)) + Pyrophosphate; catalyst: Phosphatidate cytidylyltransferase (CdsA-RA); EC 2.7.7.41
6. CDP-DG(18:1(9Z)/18:3(9Z,12Z,15Z)) + Glycerol 3-phosphate => Cytidine monophosphate + PGP(18:1(9Z)/18:3(9Z,12Z,15Z)); catalyst: CDP-diacylglycerol--glycerol-3-phosphate 3-phosphatidyltransferase (PL D); EC 2.7.8.5
7. Water + PGP(18:1(9Z)/18:3(9Z,12Z,15Z)) => PG(18:1(9Z)/18:3(9Z,12Z,15Z)) + Phosphate; catalyst: Phosphatidylglycerophosphatase and protein-tyrosine phosphatase 1 (PTPMT1)
8. PG(18:1(9Z)/18:3(9Z,12Z,15Z)) + CDP-DG(18:3(9Z,12Z,15Z)/20:1(11Z)) => CL(18:1(9Z)/18:3(9Z,12Z,15Z)/18:3(9Z,12Z,15Z)/20:1(11Z)) + Cytidine monophosphate; catalyst: Probable cardiolipin synthase (CMP-forming) (CLS)

Linked pathways
Glycolysis via Dihydroxyacetone phosphate